A KEGG organism pathway
Organism: Streptococcus salivarius HSISS4 (Prokaryotes > Bacteria > Bacilli > Streptococcus)
Derived from the reference map by orthology, which does not show that the pathway is active here.

[Reactions]
1D-myo-Inositol 3-phosphate => myo-Inositol. 1D-myo-Inositol 3-phosphate + H2O <=> myo-Inositol + Orthophosphate (R01187, EC 3.1.3.25). Catalysed by myo-inositol-1(or 4)-monophosphatase: suhB (HSISS4_00941).
Inositol 1-phosphate => myo-Inositol. Inositol 1-phosphate + H2O <=> myo-Inositol + Orthophosphate (R01185, EC 3.1.3.25). Catalysed by myo-inositol-1(or 4)-monophosphatase: suhB.
Glycerone phosphate => D-Glyceraldehyde 3-phosphate. D-Glyceraldehyde 3-phosphate <=> Glycerone phosphate (R01015, EC 5.3.1.1). Catalysed by triosephosphate isomerase (TIM): tpiA (HSISS4_00409).
myo-Inositol 4-phosphate => myo-Inositol. myo-Inositol 4-phosphate + H2O <=> myo-Inositol + Orthophosphate (R01186, EC 3.1.3.25). Catalysed by myo-inositol-1(or 4)-monophosphatase: suhB.
scyllo-Inositol <=> 2,4,6/3,5-Pentahydroxycyclohexanone. scyllo-Inositol + NADP+ <=> 2,4,6/3,5-Pentahydroxycyclohexanone + NADPH + H+ (R09954, EC 1.1.1.-). Catalysed by scyllo-inositol 2-dehydrogenase (NADP+): HSISS4_00518.

The pathway described above: Inositol phosphate metabolism - Streptococcus salivarius HSISS4
KEGG pathway ssah00562
Class: Metabolism > Carbohydrate metabolism
